Sphingolipid metabolism in Homo sapiens
Subsystem of model (MSBIDynamics/HMPV-Host-VBOF), a genome-scale metabolic model of Homo sapiens. It holds 16 reactions and 13 genes.
The model file names no subsystems; reactions are grouped by the subsystem or pathway that their identifiers have in BiGG, VMH, KEGG or MetaCyc, so a group may be only a fragment of its pathway.

1. Glucosylceramidase
   Glucocerebroside (homo sapiens) + H2O -> Ceramide (homo sapiens) + D-Glucose  (cytosol)
   Genes: GBA1 or GBA1 or GBA1 or GBA1 or GBA1
   MetaNetX MNXR100050

2. Ceramide kinase
   ATP + Ceramide (homo sapiens) -> ADP + Ceramide 1-phosphate + H+  (cytosol)
   Genes: CERK or CERK
   MetaNetX MNXR96640

3. Sphingomyelin synthase (homo sapiens)
   Ceramide (homo sapiens) + Phosphatidylcholine (homo sapiens) -> Diacylglycerol (homo sapiens) + Sphingomyelin (homo sapiens)  (cytosol)
   Genes: SGMS1
   MetaNetX MNXR104453

4. Serine C palmitoyltransferase, EC 2.3.1.50
   H+ + Palmitoyl-CoA (n-C16:0CoA) + L-Serine -> 3 Dehydrosphinganine + CO2 + CoA  (cytosol)
   Genes: SPTLC2 and SPTLC1
   Rhea 14761, 14763; KEGG R01281; MetaNetX MNXR104347

5. 3 Dehydrosphinganine reductase, EC 1.1.1.102
   3 Dehydrosphinganine + H+ + NADPH -> NADP+ + Sphinganine  (cytosol)
   Genes: KDSR
   Rhea 22641, 22640; KEGG R02978; MetaNetX MNXR94866

6. Dihydrosphingosine N-acyltransferase
   Rtotalcoa c + Sphinganine -> CoA + Dihydroceramide (homo sapiens) + H+  (cytosol)
   MetaNetX MNXR138256

7. Dihydroceramide desaturase
   Dihydroceramide (homo sapiens) + NADP+ -> Ceramide (homo sapiens) + H+ + NADPH  (cytosol)
   Genes: DEGS1 or DEGS1
   MetaNetX MNXR97385

8. Dihydroceramide desaturase
   Dihydroceramide (homo sapiens) + FAD -> Ceramide (homo sapiens) + FADH2  (cytosol)
   Genes: DEGS1 or DEGS1
   MetaNetX MNXR97387

9. Sphingolipid long chain base kinase  sphinganine, EC 2.7.1.91
   ATP + Sphinganine -> ADP + H+ + Sphinganine 1 phosphate  (cytosol)
   Genes: SPHK2
   Rhea 15467, 15466; KEGG R02976; MetaNetX MNXR104439

10. Sphingosine-1-phosphate lyase
   H2O + Sphingosine 1-phosphate -> Ethanolamine phosphate + H+ + Hexadecanoate (n-C16:0)  (endoplasmic reticulum)
   Genes: SGPL1
   MetaNetX MNXR104366

11. Sphingoid base phosphate phosphatase  sphinganine 1 phosphatase   endoplasmic reticulum, EC 3.1.3.4, 3.1.3.-
   H2O + Sphinganine 1 phosphate -> Phosphate + Sphinganine  (endoplasmic reticulum)
   Genes: SGPP1
   Rhea 27514, 27515; KEGG R06520; MetaNetX MNXR104280

12. Sphingoid base-phosphate phosphatase (sphinganine 1-phosphatase), endoplasmic reticulum, EC 3.1.3.4
   H2O + Sphingosine 1-phosphate -> Phosphate + Sphingosine cytosol  (endoplasmic reticulum)
   Genes: SGPP1
   MetaNetX MNXR104282

13. Sphingomyelin phosphodiesterase 3, neutral membrane (neutral sphingomyelinase II)
   H2O + Sphingomyelin (homo sapiens) -> Choline phosphate + Ceramide (homo sapiens) + H+  (lysosome)
   Genes: SMPD3 or SMPD3
   MetaNetX MNXR104449

14. N-acylsphingosine amidohydrolase
   Ceramide (homo sapiens) + H2O -> Rtotal c + Sphingosine cytosol  (lysosome)
   Genes: ASAH1 or ASAH1
   MetaNetX MNXR138063

15. Sphingosine kinase, EC 2.7.1.91
   ATP + Sphingosine cytosol -> ADP + H+ + Sphingosine 1-phosphate  (cytosol)
   Genes: SPHK2
   MetaNetX MNXR104485

16. Ceramide glucosyltransferase
   Ceramide (homo sapiens) + UDPglucose -> Glucocerebroside (homo sapiens) + H+ + UDP  (endoplasmic reticulum)
   Genes: UGCG
   MetaNetX MNXR143434

Genes: KDSR, CERK, DEGS1, ASAH1, GBA1, SPTLC2, SPTLC1, SGPL1, SGPP1, SPHK2, SMPD3, SGMS1, UGCG